One subsystem of Corynebacterium glutamicum ATCC 13032_GCF_000011325.1.seed (wupeng1998/PEAR), a genome-scale metabolic model of Corynebacterium glutamicum ATCC 13032: 12 reactions and 9 genes.
The model file names no subsystems; reactions are grouped by the subsystem or pathway that their identifiers have in BiGG, VMH, KEGG or MetaCyc, so a group may be only a fragment of its pathway.

1. CoA:apo-[acyl-carrier-protein] pantetheinephosphotransferase, EC 2.7.8.-, 2.7.8.7
   CoA + apo-ACP <-> Adenosine 3-5-bisphosphate + ACP  (cytosol)
   Genes: acpS [WP_011015166.1]

2. ATP:pantothenate 4'-phosphotransferase, EC 2.7.1.33
   ATP + PAN -> ADP + H+ + 4-phosphopantothenate  (cytosol)
   Genes: coaA [WP_011014034.1]

3. (R)-4'-Phosphopantothenate:L-cysteine ligase, EC 6.3.2.5
   CTP + L-Cysteine + 4-phosphopantothenate -> PPi + CMP + 2 H+ + (R)-4'-Phosphopantothenoyl-L-cysteine  (cytosol)
   Genes: coaBC [WP_011014475.1]

4. N-[(R)-4'-Phosphopantothenoyl]-L-cysteine carboxy-lyase, EC 4.1.1.36
   H+ + (R)-4'-Phosphopantothenoyl-L-cysteine -> CO2 + Phosphopantetheine  (cytosol)
   Genes: coaBC [WP_011014475.1]

5. ATP:pantetheine-4'-phosphate adenylyltransferase, EC 2.7.7.3
   ATP + Phosphopantetheine -> PPi + Dephospho-CoA  (cytosol)
   Genes: coaD [WP_003858828.1]

6. ATP:dephospho-CoA 3'-phosphotransferase, EC 2.7.1.24
   ATP + Dephospho-CoA -> ADP + CoA + H+  (cytosol)
   Genes: coaE [WP_011014305.1]

7. (R)-4'-Phosphopantothenate:L-cysteine ligase, EC 6.3.2.5, 6.3.2.51
   ATP + L-Cysteine + 4-phosphopantothenate -> PPi + AMP + 2 H+ + (R)-4'-Phosphopantothenoyl-L-cysteine  (cytosol)
   Genes: coaBC [WP_011014475.1]

8. (R)-Pantoate:NADP+ 2-oxidoreductase, EC 1.1.1.169
   NADP + Pantoate <-> NADPH + H+ + 2-Dehydropantoate  (cytosol)
   Genes: CGL_RS05435 [WP_011014114.1]

9. 5,10-Methylenetetrahydrofolate:3-methyl-2-oxobutanoate hydroxymethyltransferase, EC 2.1.2.11
   H2O + 3-Methyl-2-oxobutanoate + 5-10-Methylenetetrahydrofolate <-> Tetrahydrofolate + 2-Dehydropantoate  (cytosol)
   Genes: panB [WP_011013400.1]

10. ATP:pantothenate 4'-phosphotransferase, EC 2.7.1.33, 2.7.1.34
   ATP + Pantetheine -> ADP + H+ + Phosphopantetheine  (cytosol)
   Genes: coaA [WP_011014034.1]

11. 2,3-Dihydroxy-3-methylbutanoate:NADP+ oxidoreductase (isomerizing), EC 1.1.1.86
   NADPH + H+ + ALCTT <-> NADP + 2,3-Dihydroxy-isovalerate  (cytosol)
   Genes: ilvC [WP_003854117.1]

12. 2,3-Dihydroxy-3-methylbutanoate hydro-lyase, EC 4.2.1.9
   2,3-Dihydroxy-isovalerate -> H2O + 3-Methyl-2-oxobutanoate  (cytosol)
   Genes: ilvD [WP_003854128.1]

Subsystem: Pantothenate and CoA biosynthesis